Pathway: Carbon metabolism - Ruminococcaceae bacterium CPB6
KEGG pathway rbp01200
Organism: Ruminococcaceae bacterium CPB6 (Prokaryotes > Bacteria > Clostridia > unclassified Oscillospiraceae)
Genes are placed on KEGG's reference pathway by orthology. The organism may not use every step.
Class: Pathway map

[Glycolysis (Embden-Meyerhof pathway), glucose => pyruvate (module M00001, complete in this genome)]
(1) alpha-D-Glucose => alpha-D-Glucose 6-phosphate. ATP + alpha-D-Glucose <=> ADP + alpha-D-Glucose 6-phosphate (R01786, EC 2.7.1.2). Catalysed by glucokinase: B6259_01985, B6259_07055.
(2) alpha-D-Glucose 6-phosphate <=> D-Fructose 6-phosphate (R13199, EC 5.3.1.9). Catalysed by glucose-6-phosphate isomerase: B6259_04830.
(3) D-Fructose 6-phosphate => D-Fructose 1,6-bisphosphate. ATP + D-Fructose 6-phosphate <=> ADP + D-Fructose 1,6-bisphosphate (R00756, EC 2.7.1.11). Catalysed by 6-phosphofructokinase 1: B6259_06100; ATP-dependent phosphofructokinase / diphosphate-dependent phosphofructokinase: B6259_07215.
(4) D-Fructose 1,6-bisphosphate <=> Glycerone phosphate + D-Glyceraldehyde 3-phosphate (R01068, EC 4.1.2.13). Catalysed by fructose-bisphosphate aldolase, class II: B6259_00415.
(5) Glycerone phosphate <=> D-Glyceraldehyde 3-phosphate. D-Glyceraldehyde 3-phosphate <=> Glycerone phosphate (R01015, EC 5.3.1.1). Catalysed by triosephosphate isomerase (TIM): B6259_09110.
(6) D-Glyceraldehyde 3-phosphate <=> 3-Phospho-D-glyceroyl phosphate. D-Glyceraldehyde 3-phosphate + Orthophosphate + NAD+ <=> 3-Phospho-D-glyceroyl phosphate + NADH + H+ (R01061, EC 1.2.1.12). Catalysed by glyceraldehyde 3-phosphate dehydrogenase (phosphorylating): B6259_09055.
(7) 3-Phospho-D-glyceroyl phosphate <=> 3-Phospho-D-glycerate. ATP + 3-Phospho-D-glycerate <=> ADP + 3-Phospho-D-glyceroyl phosphate (R01512, EC 2.7.2.3). Catalysed by phosphoglycerate kinase: B6259_09105.
(8) 3-Phospho-D-glycerate <=> 2-Phospho-D-glycerate. 2-Phospho-D-glycerate <=> 3-Phospho-D-glycerate (R01518, EC 5.4.2.12). Catalysed by 2,3-bisphosphoglycerate-independent phosphoglycerate mutase: B6259_09115.
(9) 2-Phospho-D-glycerate <=> Phosphoenolpyruvate. 2-Phospho-D-glycerate <=> Phosphoenolpyruvate + H2O (R00658, EC 4.2.1.11). Catalysed by enolase 1/2/3: B6259_04815.
(10) Phosphoenolpyruvate => Pyruvate. ATP + Pyruvate <=> ADP + Phosphoenolpyruvate (R00200, EC 2.7.1.40). Catalysed by pyruvate kinase: B6259_02340.

[Citrate cycle, first carbon oxidation, oxaloacetate => 2-oxoglutarate (module M00010, complete in this genome)]
(1) Oxaloacetate + Acetyl-CoA <=> Citrate. Citrate + CoA <=> Acetyl-CoA + H2O + Oxaloacetate (R00351, EC 2.3.3.5). Catalysed by 2-methylcitrate synthase: B6259_03360, B6259_09065.
(2) Citrate => Isocitrate. Citrate <=> cis-Aconitate + H2O (R01325, EC 4.2.1.3). Catalysed by aconitate hydratase A / 2-methylisocitrate dehydratase: B6259_05800. Then: Isocitrate <=> cis-Aconitate + H2O (R01900, EC 4.2.1.3). Catalysed by aconitate hydratase A / 2-methylisocitrate dehydratase: B6259_05800. Alternatively: Citrate <=> Isocitrate (R01324, EC 4.2.1.3). Catalysed by aconitate hydratase A / 2-methylisocitrate dehydratase: B6259_05800.
(3) Isocitrate => 2-Oxoglutarate. Isocitrate + NADP+ <=> Oxalosuccinate + NADPH + H+ (R01899, EC 1.1.1.42). Catalysed by isocitrate dehydrogenase: B6259_05810. Then: Oxalosuccinate <=> 2-Oxoglutarate + CO2 (R00268, EC 1.1.1.42). Catalysed by isocitrate dehydrogenase: B6259_05810. Alternatively: Isocitrate + NADP+ <=> 2-Oxoglutarate + CO2 + NADPH + H+ (R00267, EC 1.1.1.42). Catalysed by isocitrate dehydrogenase: B6259_05810.

[Cysteine biosynthesis, serine => cysteine (module M00021, complete in this genome)]
(1) L-Serine => O-Acetyl-L-serine. L-Serine + Acetyl-CoA <=> O-Acetyl-L-serine + CoA (R00586, EC 2.3.1.30). Catalysed by serine O-acetyltransferase: B6259_01700.
(2) O-Acetyl-L-serine + Hydrogen sulfide => L-Cysteine. O-Acetyl-L-serine + Hydrogen sulfide <=> L-Cysteine + Acetate (R00897, EC 2.5.1.47). Catalysed by cysteine synthase: B6259_08195.

[Phosphate acetyltransferase-acetate kinase pathway, acetyl-CoA => acetate (module M00579, complete in this genome)]
(1) Acetyl-CoA <=> Acetyl phosphate. Acetyl-CoA + Orthophosphate <=> CoA + Acetyl phosphate (R00230, EC 2.3.1.8). Catalysed by phosphate acetyltransferase: B6259_07835.
(2) Acetyl phosphate <=> Acetate. ATP + Acetate <=> ADP + Acetyl phosphate (R00315, EC 2.7.2.1). Catalysed by acetate kinase: B6259_03430.

[Reductive pentose phosphate cycle (Calvin cycle) (module M00165, partly present)]
(1) CO2 + D-Ribulose 1,5-bisphosphate => 3-Phospho-D-glycerate. Reaction R00024. No gene is listed for this step.
(2) 3-Phospho-D-glycerate <=> 3-Phospho-D-glyceroyl phosphate. Reaction R01512 (B6259_09105), as in step 7 of module M00001.
(3) 3-Phospho-D-glyceroyl phosphate <=> D-Glyceraldehyde 3-phosphate. Reaction R01061 (B6259_09055), as in step 6 of module M00001.
(4) D-Glyceraldehyde 3-phosphate <=> Glycerone phosphate. Reaction R01015 (B6259_09110), as in step 5 of module M00001.
(5) D-Glyceraldehyde 3-phosphate + Glycerone phosphate <=> D-Fructose 1,6-bisphosphate. Reaction R01068 (B6259_00415), as in step 4 of module M00001.
(6) D-Fructose 1,6-bisphosphate => D-Fructose 6-phosphate. Reaction R00762. No gene is listed for this step.
(7) D-Fructose 6-phosphate + D-Glyceraldehyde 3-phosphate <=> D-Erythrose 4-phosphate + D-Xylulose 5-phosphate (R01067, EC 2.2.1.1). Catalysed by transketolase: B6259_04225, B6259_04230.
(8) D-Erythrose 4-phosphate + Glycerone phosphate => Sedoheptulose 1,7-bisphosphate. Sedoheptulose 1,7-bisphosphate <=> Glycerone phosphate + D-Erythrose 4-phosphate (R01829, EC 4.1.2.13). Catalysed by fructose-bisphosphate aldolase, class II: B6259_00415.
(9) From the product of step 7: D-Erythrose 4-phosphate + D-Fructose 6-phosphate <=> Sedoheptulose 7-phosphate + D-Glyceraldehyde 3-phosphate. Reaction R08575. No gene is listed for this step.
(10) From the product of step 8: Sedoheptulose 1,7-bisphosphate => Sedoheptulose 7-phosphate. Reaction R01845. No gene is listed for this step.
(11) Sedoheptulose 7-phosphate + D-Glyceraldehyde 3-phosphate <=> D-Ribose 5-phosphate + D-Xylulose 5-phosphate (R01641, EC 2.2.1.1). Catalysed by transketolase: B6259_04225, B6259_04230.
(12) D-Ribose 5-phosphate <=> D-Ribulose 5-phosphate (R01056, EC 5.3.1.6). Catalysed by ribose 5-phosphate isomerase B: B6259_03510.
(13) From the product of step 11: D-Xylulose 5-phosphate <=> D-Ribulose 5-phosphate. D-Ribulose 5-phosphate <=> D-Xylulose 5-phosphate (R01529, EC 5.1.3.1). Catalysed by ribulose-phosphate 3-epimerase: B6259_10070.
(14) D-Ribulose 5-phosphate => D-Ribulose 1,5-bisphosphate. Reaction R01523. No gene is listed for this step.

[Serine biosynthesis, glycerate-3P => serine (module M00020, partly present)]
(1) 3-Phospho-D-glycerate => 3-Phosphonooxypyruvate. 3-Phospho-D-glycerate + NAD+ <=> 3-Phosphonooxypyruvate + NADH + H+ (R01513, EC 1.1.1.95). Catalysed by D-3-phosphoglycerate dehydrogenase / 2-oxoglutarate reductase: B6259_02175.
(2) 3-Phosphonooxypyruvate => O-Phospho-L-serine. O-Phospho-L-serine + 2-Oxoglutarate <=> 3-Phosphonooxypyruvate + L-Glutamate (R04173, EC 2.6.1.52). Catalysed by phosphoserine aminotransferase: B6259_02170.
(3) O-Phospho-L-serine => L-Serine. Reaction R00582. No gene is listed for this step.

[Further reactions]
* Acetyl-CoA => Malonyl-CoA. ATP + Acetyl-CoA + HCO3- <=> ADP + Orthophosphate + Malonyl-CoA (R00742, EC 6.4.1.2). Catalysed by acetyl-CoA carboxylase, biotin carboxylase subunit: B6259_05545; acetyl-CoA carboxylase carboxyl transferase subunit alpha: B6259_05535; acetyl-CoA carboxylase carboxyl transferase subunit beta: B6259_05540; acetyl-CoA carboxylase biotin carboxyl carrier protein: B6259_05555.
* Fumarate <=> (S)-Malate. (S)-Malate <=> Fumarate + H2O (R01082, EC 4.2.1.2). Catalysed by fumarate hydratase subunit alpha: B6259_07360; fumarate hydratase subunit beta: B6259_07275.
* Crotonoyl-CoA <=> (S)-3-Hydroxybutanoyl-CoA. (S)-3-Hydroxybutanoyl-CoA <=> Crotonoyl-CoA + H2O (R03026, EC 4.2.1.150). Catalysed by short-chain-enoyl-CoA hydratase: B6259_06365.
* Acetoacetyl-CoA <=> Acetyl-CoA. 2 Acetyl-CoA <=> CoA + Acetoacetyl-CoA (R00238, EC 2.3.1.9). Catalysed by acetyl-CoA C-acetyltransferase: B6259_06370.
* Acetyl-CoA <=> Pyruvate. 2 Reduced ferredoxin + Acetyl-CoA + CO2 + 2 H+ <=> 2 Oxidized ferredoxin + Pyruvate + CoA (R01196, EC 1.2.7.1). Catalysed by pyruvate-ferredoxin/flavodoxin oxidoreductase: B6259_09140.
* Acetyl-CoA <=> Pyruvate. Pyruvate + CoA + Oxidized flavodoxin <=> Acetyl-CoA + CO2 + Reduced flavodoxin (R10866, EC 1.2.8.1). Catalysed by pyruvate-ferredoxin/flavodoxin oxidoreductase: B6259_09140.
* Pyruvate => Phosphoenolpyruvate. ATP + Pyruvate + Orthophosphate <=> AMP + Phosphoenolpyruvate + Diphosphate (R00206, EC 2.7.9.1). Catalysed by pyruvate, orthophosphate dikinase: B6259_00120.
* Glycine => L-Serine. 5,10-Methylenetetrahydrofolate + Glycine + H2O <=> Tetrahydrofolate + L-Serine (R00945, EC 2.1.2.1). Catalysed by glycine hydroxymethyltransferase: glyA (B6259_04210).
* (S)-Malate <=> Pyruvate. (S)-Malate + NAD+ <=> Pyruvate + CO2 + NADH + H+ (R00214, EC 1.1.1.38). Catalysed by malate dehydrogenase (oxaloacetate-decarboxylating): B6259_02155.
* Formate + Tetrahydrofolate => 10-Formyltetrahydrofolate. Tetrahydrofolate + Formate + ATP <=> ADP + Orthophosphate + 10-Formyltetrahydrofolate (R00943, EC 6.3.4.3). Catalysed by formate--tetrahydrofolate ligase: B6259_03495.
* 10-Formyltetrahydrofolate => 5,10-Methenyltetrahydrofolate. 5,10-Methenyltetrahydrofolate + H2O <=> 10-Formyltetrahydrofolate + H+ (R01655, EC 3.5.4.9). Catalysed by methylenetetrahydrofolate dehydrogenase (NADP+) / methenyltetrahydrofolate cyclohydrolase: B6259_06175.
* 5,10-Methenyltetrahydrofolate => 5,10-Methylenetetrahydrofolate. 5,10-Methylenetetrahydrofolate + NADP+ <=> 5,10-Methenyltetrahydrofolate + NADPH (R01220, EC 1.5.1.5). Catalysed by methylenetetrahydrofolate dehydrogenase (NADP+) / methenyltetrahydrofolate cyclohydrolase: B6259_06175.
* 5,10-Methylenetetrahydrofolate => 5-Methyltetrahydrofolate. 5-Methyltetrahydrofolate + NAD+ <=> 5,10-Methylenetetrahydrofolate + NADH + H+ (R07168, EC 1.5.1.54). Catalysed by methylenetetrahydrofolate reductase (NADH): B6259_03865.
* D-Ribose 5-phosphate <=> 5-Phospho-alpha-D-ribose 1-diphosphate. ATP + D-Ribose 5-phosphate <=> AMP + 5-Phospho-alpha-D-ribose 1-diphosphate (R01049, EC 2.7.6.1). Catalysed by ribose-phosphate pyrophosphokinase: B6259_00130.
* (Z)-But-2-ene-1,2,3-tricarboxylate <=> (2S,3R)-3-Hydroxybutane-1,2,3-tricarboxylate. (2S,3R)-3-Hydroxybutane-1,2,3-tricarboxylate <=> (Z)-But-2-ene-1,2,3-tricarboxylate + H2O (R04425, EC 4.2.1.99). Catalysed by aconitate hydratase A / 2-methylisocitrate dehydratase: B6259_05800.
* (S)-3-Hydroxybutanoyl-CoA <=> Acetoacetyl-CoA. (S)-3-Hydroxybutanoyl-CoA + NADP+ <=> Acetoacetyl-CoA + NADPH + H+ (R01976, EC 1.1.1.157). Catalysed by 3-hydroxybutyryl-CoA dehydrogenase: B6259_06360.
* alpha-D-Glucose 6-phosphate <=> beta-D-Fructose 6-phosphate (R02740, EC 5.3.1.9). Catalysed by glucose-6-phosphate isomerase: B6259_04830.
* L-Serine => Ammonia + Pyruvate. L-Serine <=> Pyruvate + Ammonia (R00220, EC 4.3.1.17, 4.3.1.19). Catalysed by L-serine dehydratase: B6259_05300, B6259_05305; threonine dehydratase: B6259_01635.

[Modules complete in this genome]
* Cysteine biosynthesis, serine => cysteine (M00021)
* Citrate cycle, first carbon oxidation, oxaloacetate => 2-oxoglutarate (M00010)
* Glycolysis, core module involving three-carbon compounds (M00002)
* PRPP biosynthesis, ribose-5P => PRPP (M00005)
* Glycolysis (Embden-Meyerhof pathway), glucose => pyruvate (M00001)
* Phosphate acetyltransferase-acetate kinase pathway, acetyl-CoA => acetate (M00579)
* Pyruvate oxidation, pyruvate => acetyl-CoA (M00307)
